Starch and sucrose metabolism in an organism or community that the file does not name
Subsystem of FNEF8-bin_7_model_KBase_model (celawson87/reverseEcology), a genome-scale metabolic model of an organism or community that the file does not name. It holds 6 reactions and 13 genes.
The model file names no subsystems; reactions are grouped by the subsystem or pathway that their identifiers have in BiGG, VMH, KEGG or MetaCyc, so a group may be only a fragment of its pathway.

1. maltose glucohydrolase (rxn00022_c0), EC 3.2.1.20
   H2O + Maltose → 2 D-Glucose  (cytosol_0)
   Genes: ((FNEF8-bin_7.genome.CDS.3708 or FNEF8-bin_7.genome.CDS.3924 or FNEF8-bin_7.genome.CDS.2393)) or ((FNEF8-bin_7.genome.CDS.3590 or FNEF8-bin_7.genome.CDS.2321 or FNEF8-bin_7.genome.CDS.2248))

2. D-Glucoside glucohydrolase (rxn06403_c0), EC 3.2.1.21
   H2O + D-Glucoside ⇌ D-Glucose + ROH  (cytosol_0)
   Genes: FNEF8-bin_7.genome.CDS.3464

3. ATP alpha D glucose 1 phosphate adenylyltransferase (rxn00695_c0), EC 2.7.7.27
   ATP + Glucose-1-phosphate ⇌ PPi + ADPglucose  (cytosol_0)
   Genes: FNEF8-bin_7.genome.CDS.3723 or FNEF8-bin_7.genome.CDS.2191 or FNEF8-bin_7.genome.CDS.2442 or FNEF8-bin_7.genome.CDS.2008

4. cellobiose glucohydrolase (rxn00020_c0), EC 3.2.1.21
   H2O + CELB → 2 beta-D-Glucose  (cytosol_0)
   Genes: ((FNEF8-bin_7.genome.CDS.4033)) or ((FNEF8-bin_7.genome.CDS.3464))

5. CTP alpha D glucose 1 phosphate cytidylyltransferase (rxn00702_c0), EC 2.7.7.33
   CTP + Glucose-1-phosphate ⇌ PPi + CDP-glucose  (cytosol_0)
   Genes: FNEF8-bin_7.genome.CDS.2600

6. cellobiose glucohydrolase (rxn00222_c0), EC 3.2.1.21, 3.2.1.74
   H2O + CELB → 2 D-Glucose  (cytosol_0)
   Genes: ((FNEF8-bin_7.genome.CDS.4033)) or ((FNEF8-bin_7.genome.CDS.3464))